sboModelWorkspacePreProteins (franciscozorrilla/Chalmers-iGEM2018): Longevity regulating pathway - multiple species
Organism: an organism or community that the file does not name
5 reactions and 10 genes.

1. adenylate cyclase (r_0147), EC 4.6.1.1
   ATP → 3',5'-cyclic AMP + diphosphate  (cytoplasm)
   Genes: KQC42978.1
   Note: Reaction included by getModelFromHomology

2. catalase (r_0255), EC 1.11.1.6
   2 hydrogen peroxide → 2 H2O + oxygen  (cytoplasm)
   Genes: KQC43801.1 or KQC44730.1
   Note: Reaction included by getModelFromHomology

3. catalase (r_0256), EC 1.11.1.6
   2 hydrogen peroxide → 2 H2O + oxygen  (peroxisome)
   Genes: KQC43801.1 or KQC44730.1
   Note: Reaction included by getModelFromHomology

4. NAD nucleosidase nuclear (r_0767), EC 3.5.1.-
   H2O + NAD → ADP-ribose + H+ + nicotinamide  (nucleus)
   Genes: KQC40608.1 or KQC41114.1 or KQC41200.1 or KQC44786.1 or KQC44999.1 or KQC45821.1
   Note: Reaction included by getModelFromHomology

5. nicotinamidase (r_0781), EC 3.5.1.19
   H2O + nicotinamide → ammonium + nicotinate  (cytoplasm)
   Genes: KQC43913.1
   Note: Reaction included by getModelFromHomology